Citric Acid Cycle in an organism or community that the file does not name
Subsystem of SRR9206196.asm1 (Gibbons-Lab/2021_microbiome_course_data), a genome-scale metabolic model of an organism or community that the file does not name. It holds 12 reactions and 12 genes.
The model file names no subsystems; reactions are grouped by the subsystem or pathway that their identifiers have in BiGG, VMH, KEGG or MetaCyc, so a group may be only a fragment of its pathway.

reaction | equation | compartment | EC | gene rule | PMID
ACONT: Aconitate hydratase | Citrate ⇌ Isocitrate | cytosol | 4.2.1.3 | k141_164_27 or (k141_164_26 and k141_164_27) | -
ACONTb: Aconitase (half-reaction B, Isocitrate hydro-lyase) | Cis-Aconitate + H2O ⇌ Isocitrate | cytosol | 4.2.1.3 | k141_164_27 | -
ICDHyr: Isocitrate dehydrogenase (NADP) | Isocitrate + NADP+ ⇌ 2-Oxoglutarate + CO2 + NADPH | cytosol | 1.1.1.42 | k141_164_29 | -
AKGDH: 2-Oxogluterate dehydrogenase | 2-Oxoglutarate + CoA + NAD+ → CO2 + NADH + Succinyl-CoA | cytosol | 1.2.1.52, 1.2.4.2, 1.8.1.4, 2.3.1.61 | k141_324_171 or k141_88_37 or (k141_324_171 and k141_88_37) | -
KGD2: MNXR84838 | 2-Oxoglutarate + CoA + 2 Oxidized ferredoxin → CO2 + 2 Reduced ferredoxin + H+ + Succinyl-CoA | cytosol | - | k141_181_260 and k141_181_261 | -
ACONTa: Aconitase (half-reaction A, Citrate hydro-lyase) | Citrate ⇌ Cis-Aconitate + H2O | cytosol | 4.2.1.3 | k141_164_27 | -
FRD | FADH2 + Fumarate → FAD + Succinate | cytosol | 1.3.5.1 | k141_251_375 | -
FRD2: Fumarate reductase | Fumarate + Menaquinol 8 → Menaquinone 8 + Succinate | cytosol | - | k141_251_375 or k141_28_121 or (k141_251_375 and k141_28_121) | -
FRD3: Fumarate reductase | 2-Demethylmenaquinol 8 + Fumarate → 2-Demethylmenaquinone 8 + Succinate | cytosol | 1.3.99.1 | k141_251_375 or k141_28_121 or (k141_251_375 and k141_28_121) | -
FUM: Fumarase | Fumarate + H2O ⇌ L-Malate | cytosol | 4.2.1.2 | k141_251_294 or k141_324_175 | -
MDH: Malate dehydrogenase | L-Malate + NAD+ ⇌ H+ + NADH + Oxaloacetate | cytosol | 1.1.1.299, 1.1.1.37 | k141_251_402 | -
SUCD1: Succinate dehydrogenase | FADH2 + Fumarate → FAD + Succinate | cytosol | 1.3.5.1 | k141_251_375 or k141_28_121 | -